Formation and hydrolysis of cholesterol esters in Homo sapiens
Subsystem of blankName (saracardoso/Metabolic_Models), a genome-scale metabolic model of Homo sapiens. It holds 173 reactions and 4 genes.

1. MAR03538, EC 3.1.1.13
   cholesterol-ester-laur + H2O -> cholesterol + H+ + lauric acid  (lysosome)
   Genes: LIPA or CEL

2. MAR03539, EC 3.1.1.13
   cholesterol-ester-tridec + H2O -> cholesterol + H+ + tridecylic acid  (lysosome)
   Genes: LIPA or CEL

3. MAR03540, EC 3.1.1.13
   cholesterol-ester-myrist + H2O -> cholesterol + H+ + myristic acid  (lysosome)
   Genes: LIPA or CEL

4. MAR03541, EC 3.1.1.13
   cholesterol-ester-9-tetrade + H2O -> (9E)-tetradecenoic acid + cholesterol + H+  (lysosome)
   Genes: LIPA or CEL

5. MAR03542, EC 3.1.1.13
   cholesterol-ester-7-tetrade + H2O -> (7Z)-tetradecenoic acid + cholesterol + H+  (lysosome)
   Genes: LIPA or CEL

6. MAR03543, EC 3.1.1.13
   cholesterol-ester-5-tetra + H2O -> cholesterol + H+ + physeteric acid  (lysosome)
   Genes: LIPA or CEL

7. MAR03544, EC 3.1.1.13
   cholesterol-ester-penta + H2O -> cholesterol + H+ + pentadecylic acid  (lysosome)
   Genes: LIPA or CEL

8. MAR03545, EC 3.1.1.13
   cholesterol-ester-palm + H2O -> cholesterol + H+ + palmitate  (lysosome)
   Genes: LIPA or CEL
   Evidence: PMID 11230747, 8112342

9. MAR03546, EC 3.1.1.13
   cholesterol-ester-7-hexa + H2O -> 7-palmitoleic acid + cholesterol + H+  (lysosome)
   Genes: LIPA or CEL

10. MAR03547, EC 3.1.1.13
   cholesterol-ester-palmn + H2O -> cholesterol + H+ + palmitolate  (lysosome)
   Genes: LIPA or CEL

11. MAR03548, EC 3.1.1.13
   cholesterol-ester-hepta + H2O -> cholesterol + H+ + margaric acid  (lysosome)
   Genes: LIPA or CEL

12. MAR03549, EC 3.1.1.13
   cholesterol-ester-10-hepta + H2O -> (10Z)-heptadecenoic acid + cholesterol + H+  (lysosome)
   Genes: LIPA or CEL

13. MAR03550, EC 3.1.1.13
   cholesterol-ester-9-heptade + H2O -> 9-heptadecylenic acid + cholesterol + H+  (lysosome)
   Genes: LIPA or CEL

14. MAR03551, EC 3.1.1.13
   cholesterol-ester-stea + H2O -> cholesterol + H+ + stearate  (lysosome)
   Genes: LIPA or CEL
   Evidence: PMID 11230747, 8112342

15. MAR03552, EC 3.1.1.13
   cholesterol-ester-ol + H2O -> cholesterol + H+ + oleate  (lysosome)
   Genes: LIPA or CEL
   Evidence: PMID 11230747, 8112342

16. MAR03553, EC 3.1.1.13
   cholesterol-ester-13-octade + H2O -> (13Z)-octadecenoic acid + cholesterol + H+  (lysosome)
   Genes: LIPA or CEL

17. MAR03554, EC 3.1.1.13
   cholesterol-ester-cis-vac + H2O -> cholesterol + cis-vaccenic acid + H+  (lysosome)
   Genes: LIPA or CEL

18. MAR03555, EC 3.1.1.13
   cholesterol-ester-9-octa + H2O -> cholesterol + elaidate + H+  (lysosome)
   Genes: LIPA or CEL

19. MAR03556, EC 3.1.1.13
   cholesterol-ester-7-octade + H2O -> (7Z)-octadecenoic acid + cholesterol + H+  (lysosome)
   Genes: LIPA or CEL

20. MAR03557, EC 3.1.1.13
   cholesterol-ester-6,9-octa + H2O -> (6Z,9Z)-octadecadienoic acid + cholesterol + H+  (lysosome)
   Genes: LIPA or CEL

21. MAR03558, EC 3.1.1.13
   cholesterol-ester-nanode + H2O -> cholesterol + H+ + nonadecylic acid  (lysosome)
   Genes: LIPA or CEL

22. MAR03559, EC 3.1.1.13
   cholesterol-ester-eico + H2O -> cholesterol + eicosanoate + H+  (lysosome)
   Genes: LIPA or CEL

23. MAR03560, EC 3.1.1.13
   cholesterol-ester-13-eicose + H2O -> (13Z)-eicosenoic acid + cholesterol + H+  (lysosome)
   Genes: LIPA or CEL

24. MAR03561, EC 3.1.1.13
   cholesterol-ester-11-eico + H2O -> cholesterol + cis-gondoic acid + H+  (lysosome)
   Genes: LIPA or CEL

25. MAR03562, EC 3.1.1.13
   cholesterol-ester-9-eicose + H2O -> 9-eicosenoic acid + cholesterol + H+  (lysosome)
   Genes: LIPA or CEL

26. MAR03563, EC 3.1.1.13
   cholesterol-ester-8,11-eico + H2O -> 8,11-eicosadienoic acid + cholesterol + H+  (lysosome)
   Genes: LIPA or CEL

27. MAR03564, EC 3.1.1.13
   cholesterol-ester-5,8,11-eico + H2O -> cholesterol + H+ + mead acid  (lysosome)
   Genes: LIPA or CEL

28. MAR03565, EC 3.1.1.13
   cholesterol-ester-heneico + H2O -> cholesterol + H+ + henicosanoic acid  (lysosome)
   Genes: LIPA or CEL

29. MAR03566, EC 3.1.1.13
   cholesterol-ester-docosa + H2O -> behenic acid + cholesterol + H+  (lysosome)
   Genes: LIPA or CEL

30. MAR03567, EC 3.1.1.13
   cholesterol-ester-13-docose + H2O -> cholesterol + cis-erucic acid + H+  (lysosome)
   Genes: LIPA or CEL

31. MAR03568, EC 3.1.1.13
   cholesterol-ester-11-docose + H2O -> cholesterol + cis-cetoleic acid + H+  (lysosome)
   Genes: LIPA or CEL

32. MAR03569, EC 3.1.1.13
   cholesterol-ester-trico + H2O -> cholesterol + H+ + tricosanoic acid  (lysosome)
   Genes: LIPA or CEL

33. MAR03570, EC 3.1.1.13
   cholesterol-ester-tetraco + H2O -> cholesterol + H+ + lignocerate  (lysosome)
   Genes: LIPA or CEL

34. MAR03571, EC 3.1.1.13
   cholesterol-ester-15-tetra + H2O -> cholesterol + H+ + nervonic acid  (lysosome)
   Genes: LIPA or CEL

35. MAR03572, EC 3.1.1.13
   cholesterol-ester-hexacosa + H2O -> cerotic acid + cholesterol + H+  (lysosome)
   Genes: LIPA or CEL

36. MAR03573, EC 3.1.1.13
   cholesterol-ester-hexecose + H2O -> cholesterol + H+ + ximenic acid  (lysosome)
   Genes: LIPA or CEL

37. MAR03574, EC 3.1.1.13
   cholesterol-ester-linolen + H2O -> cholesterol + H+ + linolenate  (lysosome)
   Genes: LIPA or CEL

38. MAR03575, EC 3.1.1.13
   cholesterol-ester-6,9,12,15-octa + H2O -> cholesterol + H+ + stearidonic acid  (lysosome)
   Genes: LIPA or CEL

39. MAR03576, EC 3.1.1.13
   cholesterol-ester-8,11,14,17-eico + H2O -> cholesterol + H+ + omega-3-arachidonic acid  (lysosome)
   Genes: LIPA or CEL

40. MAR03577, EC 3.1.1.13
   cholesterol-ester-5,8,11,14,17-eico + H2O -> cholesterol + EPA + H+  (lysosome)
   Genes: LIPA or CEL

41. MAR03578, EC 3.1.1.13
   cholesterol-ester-7,10,13,16,19-docosa + H2O -> cholesterol + DPA + H+  (lysosome)
   Genes: LIPA or CEL

42. MAR03579, EC 3.1.1.13
   cholesterol-ester-9,12,15,18,21-tetra + H2O -> (9Z,12Z,15Z,18Z,21Z)-TPA + cholesterol + H+  (lysosome)
   Genes: LIPA or CEL

43. MAR03580, EC 3.1.1.13
   cholesterol-ester-6,9,12,15,18,21-tetra + H2O -> (6Z,9Z,12Z,15Z,18Z,21Z)-THA + cholesterol + H+  (lysosome)
   Genes: LIPA or CEL

44. MAR03581, EC 3.1.1.13
   cholesterol-ester-4,7,10,13,16,19-doco + H2O -> cholesterol + DHA + H+  (lysosome)
   Genes: LIPA or CEL

45. MAR03582, EC 3.1.1.13
   cholesterol-ester-11,14,17-eico + H2O -> (11Z,14Z,17Z)-eicosatrienoic acid + cholesterol + H+  (lysosome)
   Genes: LIPA or CEL

46. MAR03583, EC 3.1.1.13
   cholesterol-ester-13,16,19-doco + H2O -> 13,16,19-docosatrienoic acid + cholesterol + H+  (lysosome)
   Genes: LIPA or CEL

47. MAR03584, EC 3.1.1.13
   cholesterol-ester-10,13,16,19-docosa + H2O -> 10,13,16,19-docosatetraenoic acid + cholesterol + H+  (lysosome)
   Genes: LIPA or CEL

48. MAR03585, EC 3.1.1.13
   cholesterol-ester-12,15,18,21-tetracosa + H2O -> 12,15,18,21-tetracosatetraenoic acid + cholesterol + H+  (lysosome)
   Genes: LIPA or CEL

49. MAR03586, EC 3.1.1.13
   cholesterol-ester-lin + H2O -> cholesterol + H+ + linoleate  (lysosome)
   Genes: LIPA or CEL
   Evidence: PMID 11230747, 8112342

50. MAR03587, EC 3.1.1.13
   cholesterol-ester-gamma-lin + H2O -> cholesterol + gamma-linolenate + H+  (lysosome)
   Genes: LIPA or CEL

51. MAR03588, EC 3.1.1.13
   cholesterol-ester-dihomo-gamma + H2O -> cholesterol + dihomo-gamma-linolenate + H+  (lysosome)
   Genes: LIPA or CEL

52. MAR03589, EC 3.1.1.13
   cholesterol-ester-arach + H2O -> arachidonate + cholesterol + H+  (lysosome)
   Genes: LIPA or CEL
   Evidence: PMID 11230747, 8112342

53. MAR03590, EC 3.1.1.13
   cholesterol-ester-7,10,13,16-docosa + H2O -> adrenic acid + cholesterol + H+  (lysosome)
   Genes: LIPA or CEL

54. MAR03591, EC 3.1.1.13
   cholesterol-ester-9,12,15,18-tetraco + H2O -> (9Z,12Z,15Z,18Z)-TTA + cholesterol + H+  (lysosome)
   Genes: LIPA or CEL

55. MAR03592, EC 3.1.1.13
   cholesterol-ester-6,9,12,15,18-tetraco + H2O -> (6Z,9Z,12Z,15Z,18Z)-TPA + cholesterol + H+  (lysosome)
   Genes: LIPA or CEL

56. MAR03593, EC 3.1.1.13
   cholesterol-ester-4,7,10,13,16-docosa + H2O -> (4Z,7Z,10Z,13Z,16Z)-DPA + cholesterol + H+  (lysosome)
   Genes: LIPA or CEL

57. MAR03594, EC 3.1.1.13
   cholesterol-ester-11,14-eicosa + H2O -> (11Z,14Z)-eicosadienoic acid + cholesterol + H+  (lysosome)
   Genes: LIPA or CEL

58. MAR03595, EC 3.1.1.13
   cholesterol-ester-13,16-docosa + H2O -> (13Z,16Z)-docosadienoic acid + cholesterol + H+  (lysosome)
   Genes: LIPA or CEL

59. MAR03596, EC 3.1.1.13
   cholesterol-ester-10,13,16-docosa + H2O -> 10,13,16-docosatriynoic acid + cholesterol + H+  (lysosome)
   Genes: LIPA or CEL

60. MAR03625, EC 2.3.1.26
   cholesterol + lauroyl-CoA -> cholesterol-ester-laur + CoA  (endoplasmic reticulum)
   Genes: SOAT1 or SOAT2

61. MAR03684, EC 3.1.1.13
   cholesterol-ester-laur + H2O -> cholesterol + H+ + lauric acid  (endoplasmic reticulum)
   Genes: LIPA or CEL Closed in the default model.

62. MAR03626, EC 2.3.1.26
   cholesterol + tridecanoyl-CoA -> cholesterol-ester-tridec + CoA  (endoplasmic reticulum)
   Genes: SOAT1 or SOAT2

63. MAR03685, EC 3.1.1.13
   cholesterol-ester-tridec + H2O -> cholesterol + H+ + tridecylic acid  (endoplasmic reticulum)
   Genes: LIPA or CEL Closed in the default model.

64. MAR03627, EC 2.3.1.26
   cholesterol + myristoyl-CoA -> cholesterol-ester-myrist + CoA  (endoplasmic reticulum)
   Genes: SOAT1 or SOAT2

65. MAR03686, EC 3.1.1.13
   cholesterol-ester-myrist + H2O -> cholesterol + H+ + myristic acid  (endoplasmic reticulum)
   Genes: LIPA or CEL Closed in the default model.

66. MAR03628, EC 2.3.1.26
   (9E)-tetradecenoyl-CoA + cholesterol -> cholesterol-ester-9-tetrade + CoA  (endoplasmic reticulum)
   Genes: SOAT1 or SOAT2

67. MAR03687, EC 3.1.1.13
   cholesterol-ester-9-tetrade + H2O -> (9E)-tetradecenoic acid + cholesterol + H+  (endoplasmic reticulum)
   Genes: LIPA or CEL Closed in the default model.

68. MAR03629, EC 2.3.1.26
   (7Z)-tetradecenoyl-CoA + cholesterol -> cholesterol-ester-7-tetrade + CoA  (endoplasmic reticulum)
   Genes: SOAT1 or SOAT2

69. MAR03688, EC 3.1.1.13
   cholesterol-ester-7-tetrade + H2O -> (7Z)-tetradecenoic acid + cholesterol + H+  (endoplasmic reticulum)
   Genes: LIPA or CEL Closed in the default model.

70. MAR03630, EC 2.3.1.26
   5-tetradecenoyl-CoA + cholesterol -> cholesterol-ester-5-tetra + CoA  (endoplasmic reticulum)
   Genes: SOAT1 or SOAT2

71. MAR03689, EC 3.1.1.13
   cholesterol-ester-5-tetra + H2O -> cholesterol + H+ + physeteric acid  (endoplasmic reticulum)
   Genes: LIPA or CEL Closed in the default model.

72. MAR03631, EC 2.3.1.26
   cholesterol + pentadecanoyl-CoA -> cholesterol-ester-penta + CoA  (endoplasmic reticulum)
   Genes: SOAT1 or SOAT2

73. MAR03690, EC 3.1.1.13
   cholesterol-ester-penta + H2O -> cholesterol + H+ + pentadecylic acid  (endoplasmic reticulum)
   Genes: LIPA or CEL Closed in the default model.

74. MAR03632, EC 2.3.1.26
   cholesterol + palmitoyl-CoA -> cholesterol-ester-palm + CoA  (endoplasmic reticulum)
   Genes: SOAT1 or SOAT2
   Evidence: PMID 2760547, 7822296, 9242919

75. MAR03691, EC 3.1.1.13
   cholesterol-ester-palm + H2O -> cholesterol + H+ + palmitate  (endoplasmic reticulum)
   Genes: LIPA or CEL
   Evidence: PMID 11230747, 8112342 Closed in the default model.

76. MAR03633, EC 2.3.1.26
   7-hexadecenoyl-CoA + cholesterol -> cholesterol-ester-7-hexa + CoA  (endoplasmic reticulum)
   Genes: SOAT1 or SOAT2

77. MAR03692, EC 3.1.1.13
   cholesterol-ester-7-hexa + H2O -> 7-palmitoleic acid + cholesterol + H+  (endoplasmic reticulum)
   Genes: LIPA or CEL Closed in the default model.

78. MAR03634, EC 2.3.1.26
   cholesterol + palmitoleoyl-CoA -> cholesterol-ester-palmn + CoA  (endoplasmic reticulum)
   Genes: SOAT1 or SOAT2
   Evidence: PMID 2760547, 7822296, 9242919

79. MAR03693, EC 3.1.1.13
   cholesterol-ester-palmn + H2O -> cholesterol + H+ + palmitolate  (endoplasmic reticulum)
   Genes: LIPA or CEL
   Evidence: PMID 11230747, 8112342 Closed in the default model.

80. MAR03635, EC 2.3.1.26
   cholesterol + heptadecanoyl-CoA -> cholesterol-ester-hepta + CoA  (endoplasmic reticulum)
   Genes: SOAT1 or SOAT2

81. MAR03694, EC 3.1.1.13
   cholesterol-ester-hepta + H2O -> cholesterol + H+ + margaric acid  (endoplasmic reticulum)
   Genes: LIPA or CEL Closed in the default model.

82. MAR03636, EC 2.3.1.26
   (10Z)-heptadecenoyl-CoA + cholesterol -> cholesterol-ester-10-hepta + CoA  (endoplasmic reticulum)
   Genes: SOAT1 or SOAT2

83. MAR03695, EC 3.1.1.13
   cholesterol-ester-10-hepta + H2O -> (10Z)-heptadecenoic acid + cholesterol + H+  (endoplasmic reticulum)
   Genes: LIPA or CEL Closed in the default model.

84. MAR03637, EC 2.3.1.26
   9-heptadecenoyl-CoA + cholesterol -> cholesterol-ester-9-heptade + CoA  (endoplasmic reticulum)
   Genes: SOAT1 or SOAT2

85. MAR03696, EC 3.1.1.13
   cholesterol-ester-9-heptade + H2O -> 9-heptadecylenic acid + cholesterol + H+  (endoplasmic reticulum)
   Genes: LIPA or CEL Closed in the default model.

86. MAR03638, EC 2.3.1.26
   cholesterol + stearoyl-CoA -> cholesterol-ester-stea + CoA  (endoplasmic reticulum)
   Genes: SOAT1 or SOAT2
   Evidence: PMID 2760547, 7822296, 9242919

87. MAR03697, EC 3.1.1.13
   cholesterol-ester-stea + H2O -> cholesterol + H+ + stearate  (endoplasmic reticulum)
   Genes: LIPA or CEL
   Evidence: PMID 11230747, 8112342 Closed in the default model.

88. MAR03639, EC 2.3.1.26
   (13Z)-octadecenoyl-CoA + cholesterol -> cholesterol-ester-13-octade + CoA  (endoplasmic reticulum)
   Genes: SOAT1 or SOAT2

89. MAR03698, EC 3.1.1.13
   cholesterol-ester-13-octade + H2O -> (13Z)-octadecenoic acid + cholesterol + H+  (endoplasmic reticulum)
   Genes: LIPA or CEL Closed in the default model.

90. MAR03640, EC 2.3.1.26
   cholesterol + cis-vaccenoyl-CoA -> cholesterol-ester-cis-vac + CoA  (endoplasmic reticulum)
   Genes: SOAT1 or SOAT2

91. MAR03699, EC 3.1.1.13
   cholesterol-ester-cis-vac + H2O -> cholesterol + cis-vaccenic acid + H+  (endoplasmic reticulum)
   Genes: LIPA or CEL Closed in the default model.

92. MAR03641, EC 2.3.1.26
   cholesterol + oleoyl-CoA -> cholesterol-ester-ol + CoA  (endoplasmic reticulum)
   Genes: SOAT1 or SOAT2
   Evidence: PMID 2760547, 7822296, 9242919

93. MAR03700, EC 3.1.1.13
   cholesterol-ester-ol + H2O -> cholesterol + H+ + oleate  (endoplasmic reticulum)
   Genes: LIPA or CEL
   Evidence: PMID 11230747, 8112342 Closed in the default model.

94. MAR03642, EC 2.3.1.26
   (9E)-octadecenoyl-CoA + cholesterol -> cholesterol-ester-9-octa + CoA  (endoplasmic reticulum)
   Genes: SOAT1 or SOAT2

95. MAR03701, EC 3.1.1.13
   cholesterol-ester-9-octa + H2O -> cholesterol + elaidate + H+  (endoplasmic reticulum)
   Genes: LIPA or CEL Closed in the default model.

96. MAR03643, EC 2.3.1.26
   (7Z)-octadecenoyl-CoA + cholesterol -> cholesterol-ester-7-octade + CoA  (endoplasmic reticulum)
   Genes: SOAT1 or SOAT2

97. MAR03644, EC 2.3.1.26
   (6Z,9Z)-octadecadienoyl-CoA + cholesterol -> cholesterol-ester-6,9-octa + CoA  (endoplasmic reticulum)
   Genes: SOAT1 or SOAT2

98. MAR03703, EC 3.1.1.13
   cholesterol-ester-6,9-octa + H2O -> (6Z,9Z)-octadecadienoic acid + cholesterol + H+  (endoplasmic reticulum)
   Genes: LIPA or CEL Closed in the default model.

99. MAR03645, EC 2.3.1.26
   cholesterol + nonadecanoyl-CoA -> cholesterol-ester-nanode + CoA  (endoplasmic reticulum)
   Genes: SOAT1 or SOAT2

100. MAR03704, EC 3.1.1.13
   cholesterol-ester-nanode + H2O -> cholesterol + H+ + nonadecylic acid  (endoplasmic reticulum)
   Genes: LIPA or CEL Closed in the default model.

101. MAR03646, EC 2.3.1.26
   cholesterol + eicosanoyl-CoA -> cholesterol-ester-eico + CoA  (endoplasmic reticulum)
   Genes: SOAT1 or SOAT2

102. MAR03705, EC 3.1.1.13
   cholesterol-ester-eico + H2O -> cholesterol + eicosanoate + H+  (endoplasmic reticulum)
   Genes: LIPA or CEL Closed in the default model.

103. MAR03647, EC 2.3.1.26
   (13Z)-eicosenoyl-CoA + cholesterol -> cholesterol-ester-13-eicose + CoA  (endoplasmic reticulum)
   Genes: SOAT1 or SOAT2

104. MAR03706, EC 3.1.1.13
   cholesterol-ester-13-eicose + H2O -> (13Z)-eicosenoic acid + cholesterol + H+  (endoplasmic reticulum)
   Genes: LIPA or CEL Closed in the default model.

105. MAR03648, EC 2.3.1.26
   (11Z)-eicosenoyl-CoA + cholesterol -> cholesterol-ester-11-eico + CoA  (endoplasmic reticulum)
   Genes: SOAT1 or SOAT2

106. MAR03707, EC 3.1.1.13
   cholesterol-ester-11-eico + H2O -> cholesterol + cis-gondoic acid + H+  (endoplasmic reticulum)
   Genes: LIPA or CEL Closed in the default model.

107. MAR03649, EC 2.3.1.26
   9-eicosenoyl-CoA + cholesterol -> cholesterol-ester-9-eicose + CoA  (endoplasmic reticulum)
   Genes: SOAT1 or SOAT2

108. MAR03708, EC 3.1.1.13
   cholesterol-ester-9-eicose + H2O -> 9-eicosenoic acid + cholesterol + H+  (endoplasmic reticulum)
   Genes: LIPA or CEL Closed in the default model.

109. MAR03650, EC 2.3.1.26
   (8Z,11Z)-eicosadienoyl-CoA + cholesterol -> cholesterol-ester-8,11-eico + CoA  (endoplasmic reticulum)
   Genes: SOAT1 or SOAT2

110. MAR03709, EC 3.1.1.13
   cholesterol-ester-8,11-eico + H2O -> 8,11-eicosadienoic acid + cholesterol + H+  (endoplasmic reticulum)
   Genes: LIPA or CEL Closed in the default model.

111. MAR03651, EC 2.3.1.26
   (5Z,8Z,11Z)-eicosatrienoyl-CoA + cholesterol -> cholesterol-ester-5,8,11-eico + CoA  (endoplasmic reticulum)
   Genes: SOAT1 or SOAT2

112. MAR03710, EC 3.1.1.13
   cholesterol-ester-5,8,11-eico + H2O -> cholesterol + H+ + mead acid  (endoplasmic reticulum)
   Genes: LIPA or CEL Closed in the default model.

113. MAR03652, EC 2.3.1.26
   cholesterol + heneicosanoyl-CoA -> cholesterol-ester-heneico + CoA  (endoplasmic reticulum)
   Genes: SOAT1 or SOAT2

114. MAR03711, EC 3.1.1.13
   cholesterol-ester-heneico + H2O -> cholesterol + H+ + henicosanoic acid  (endoplasmic reticulum)
   Genes: LIPA or CEL Closed in the default model.

115. MAR03653, EC 2.3.1.26
   cholesterol + docosanoyl-CoA -> cholesterol-ester-docosa + CoA  (endoplasmic reticulum)
   Genes: SOAT1 or SOAT2

116. MAR03712, EC 3.1.1.13
   cholesterol-ester-docosa + H2O -> behenic acid + cholesterol + H+  (endoplasmic reticulum)
   Genes: LIPA or CEL Closed in the default model.

117. MAR03654, EC 2.3.1.26
   (13Z)-docosenoyl-CoA + cholesterol -> cholesterol-ester-13-docose + CoA  (endoplasmic reticulum)
   Genes: SOAT1 or SOAT2

118. MAR03713, EC 3.1.1.13
   cholesterol-ester-13-docose + H2O -> cholesterol + cis-erucic acid + H+  (endoplasmic reticulum)
   Genes: LIPA or CEL Closed in the default model.

119. MAR03655, EC 2.3.1.26
   (11Z)-docosenoyl-CoA + cholesterol -> cholesterol-ester-11-docose + CoA  (endoplasmic reticulum)
   Genes: SOAT1 or SOAT2

120. MAR03714, EC 3.1.1.13
   cholesterol-ester-11-docose + H2O -> cholesterol + cis-cetoleic acid + H+  (endoplasmic reticulum)
   Genes: LIPA or CEL Closed in the default model.

121. MAR03656, EC 2.3.1.26
   cholesterol + tricosanoyl-CoA -> cholesterol-ester-trico + CoA  (endoplasmic reticulum)
   Genes: SOAT1 or SOAT2

122. MAR03715, EC 3.1.1.13
   cholesterol-ester-trico + H2O -> cholesterol + H+ + tricosanoic acid  (endoplasmic reticulum)
   Genes: LIPA or CEL Closed in the default model.

123. MAR03657, EC 2.3.1.26
   cholesterol + tetracosanoyl-CoA -> cholesterol-ester-tetraco + CoA  (endoplasmic reticulum)
   Genes: SOAT1 or SOAT2

124. MAR03716, EC 3.1.1.13
   cholesterol-ester-tetraco + H2O -> cholesterol + H+ + lignocerate  (endoplasmic reticulum)
   Genes: LIPA or CEL Closed in the default model.

125. MAR03658, EC 2.3.1.26
   (15Z)-tetracosenoyl-CoA + cholesterol -> cholesterol-ester-15-tetra + CoA  (endoplasmic reticulum)
   Genes: SOAT1 or SOAT2

126. MAR03717, EC 3.1.1.13
   cholesterol-ester-15-tetra + H2O -> cholesterol + H+ + nervonic acid  (endoplasmic reticulum)
   Genes: LIPA or CEL Closed in the default model.

127. MAR03659, EC 2.3.1.26
   cholesterol + hexacosanoyl-CoA -> cholesterol-ester-hexacosa + CoA  (endoplasmic reticulum)
   Genes: SOAT1 or SOAT2

128. MAR03718, EC 3.1.1.13
   cholesterol-ester-hexacosa + H2O -> cerotic acid + cholesterol + H+  (endoplasmic reticulum)
   Genes: LIPA or CEL Closed in the default model.

129. MAR03660, EC 2.3.1.26
   cholesterol + hexacosenoyl-CoA -> cholesterol-ester-hexecose + CoA  (endoplasmic reticulum)
   Genes: SOAT1 or SOAT2

130. MAR03719, EC 3.1.1.13
   cholesterol-ester-hexecose + H2O -> cholesterol + H+ + ximenic acid  (endoplasmic reticulum)
   Genes: LIPA or CEL Closed in the default model.

131. MAR03661, EC 2.3.1.26
   cholesterol + linolenoyl-CoA -> cholesterol-ester-linolen + CoA  (endoplasmic reticulum)
   Genes: SOAT1 or SOAT2
   Evidence: PMID 2760547, 7822296, 9242919

132. MAR03720, EC 3.1.1.13
   cholesterol-ester-linolen + H2O -> cholesterol + H+ + linolenate  (endoplasmic reticulum)
   Genes: LIPA or CEL
   Evidence: PMID 11230747, 8112342 Closed in the default model.

133. MAR03662, EC 2.3.1.26
   (6Z,9Z,12Z,15Z)-octadecatetraenoyl-CoA + cholesterol -> cholesterol-ester-6,9,12,15-octa + CoA  (endoplasmic reticulum)
   Genes: SOAT1 or SOAT2

134. MAR03721, EC 3.1.1.13
   cholesterol-ester-6,9,12,15-octa + H2O -> cholesterol + H+ + stearidonic acid  (endoplasmic reticulum)
   Genes: LIPA or CEL Closed in the default model.

135. MAR03663, EC 2.3.1.26
   (8Z,11Z,14Z,17Z)-eicosatetraenoyl-CoA + cholesterol -> cholesterol-ester-8,11,14,17-eico + CoA  (endoplasmic reticulum)
   Genes: SOAT1 or SOAT2

136. MAR03722, EC 3.1.1.13
   cholesterol-ester-8,11,14,17-eico + H2O -> cholesterol + H+ + omega-3-arachidonic acid  (endoplasmic reticulum)
   Genes: LIPA or CEL Closed in the default model.

137. MAR03664, EC 2.3.1.26
   (5Z,8Z,11Z,14Z,17Z)-eicosapentaenoyl-CoA + cholesterol -> cholesterol-ester-5,8,11,14,17-eico + CoA  (endoplasmic reticulum)
   Genes: SOAT1 or SOAT2

138. MAR03723, EC 3.1.1.13
   cholesterol-ester-5,8,11,14,17-eico + H2O -> cholesterol + EPA + H+  (endoplasmic reticulum)
   Genes: LIPA or CEL Closed in the default model.

139. MAR03665, EC 2.3.1.26
   (7Z,10Z,13Z,16Z,19Z)-docosapentaenoyl-CoA + cholesterol -> cholesterol-ester-7,10,13,16,19-docosa + CoA  (endoplasmic reticulum)
   Genes: SOAT1 or SOAT2

140. MAR03724, EC 3.1.1.13
   cholesterol-ester-7,10,13,16,19-docosa + H2O -> cholesterol + DPA + H+  (endoplasmic reticulum)
   Genes: LIPA or CEL Closed in the default model.

141. MAR03666, EC 2.3.1.26
   (9Z,12Z,15Z,18Z,21Z)-tetracosapentaenoyl-CoA + cholesterol -> cholesterol-ester-9,12,15,18,21-tetra + CoA  (endoplasmic reticulum)
   Genes: SOAT1 or SOAT2

142. MAR03725, EC 3.1.1.13
   cholesterol-ester-9,12,15,18,21-tetra + H2O -> (9Z,12Z,15Z,18Z,21Z)-TPA + cholesterol + H+  (endoplasmic reticulum)
   Genes: LIPA or CEL Closed in the default model.

143. MAR03667, EC 2.3.1.26
   (6Z,9Z,12Z,15Z,18Z,21Z)-tetracosahexaenoyl-CoA + cholesterol -> cholesterol-ester-6,9,12,15,18,21-tetra + CoA  (endoplasmic reticulum)
   Genes: SOAT1 or SOAT2

144. MAR03726, EC 3.1.1.13
   cholesterol-ester-6,9,12,15,18,21-tetra + H2O -> (6Z,9Z,12Z,15Z,18Z,21Z)-THA + cholesterol + H+  (endoplasmic reticulum)
   Genes: LIPA or CEL Closed in the default model.

145. MAR03668, EC 2.3.1.26
   (4Z,7Z,10Z,13Z,16Z,19Z)-docosahexaenoyl-CoA + cholesterol -> cholesterol-ester-4,7,10,13,16,19-doco + CoA  (endoplasmic reticulum)
   Genes: SOAT1 or SOAT2

146. MAR03727, EC 3.1.1.13
   cholesterol-ester-4,7,10,13,16,19-doco + H2O -> cholesterol + DHA + H+  (endoplasmic reticulum)
   Genes: LIPA or CEL Closed in the default model.

147. MAR03669, EC 2.3.1.26
   (11Z,14Z,17Z)-eicosatrienoyl-CoA + cholesterol -> cholesterol-ester-11,14,17-eico + CoA  (endoplasmic reticulum)
   Genes: SOAT1 or SOAT2

148. MAR03728, EC 3.1.1.13
   cholesterol-ester-11,14,17-eico + H2O -> (11Z,14Z,17Z)-eicosatrienoic acid + cholesterol + H+  (endoplasmic reticulum)
   Genes: LIPA or CEL Closed in the default model.

149. MAR03670, EC 2.3.1.26
   13,16,19-docosatrienoyl-CoA + cholesterol -> cholesterol-ester-13,16,19-doco + CoA  (endoplasmic reticulum)
   Genes: SOAT1 or SOAT2

150. MAR03729, EC 3.1.1.13
   cholesterol-ester-13,16,19-doco + H2O -> 13,16,19-docosatrienoic acid + cholesterol + H+  (endoplasmic reticulum)
   Genes: LIPA or CEL Closed in the default model.

151. MAR03671, EC 2.3.1.26
   10,13,16,19-docosatetraenoyl-CoA + cholesterol -> cholesterol-ester-10,13,16,19-docosa + CoA  (endoplasmic reticulum)
   Genes: SOAT1 or SOAT2

152. MAR03672, EC 2.3.1.26
   12,15,18,21-tetracosatetraenoyl-CoA + cholesterol -> cholesterol-ester-12,15,18,21-tetracosa + CoA  (endoplasmic reticulum)
   Genes: SOAT1 or SOAT2

153. MAR03673, EC 2.3.1.26
   cholesterol + linoleoyl-CoA -> cholesterol-ester-lin + CoA  (endoplasmic reticulum)
   Genes: SOAT1 or SOAT2
   Evidence: PMID 2760547, 7822296, 9242919

154. MAR03732, EC 3.1.1.13
   cholesterol-ester-lin + H2O -> cholesterol + H+ + linoleate  (endoplasmic reticulum)
   Genes: LIPA or CEL
   Evidence: PMID 11230747, 8112342 Closed in the default model.

155. MAR03674, EC 2.3.1.26
   cholesterol + gamma-linolenoyl-CoA -> cholesterol-ester-gamma-lin + CoA  (endoplasmic reticulum)
   Genes: SOAT1 or SOAT2
   Evidence: PMID 2760547, 7822296, 9242919

156. MAR03733, EC 3.1.1.13
   cholesterol-ester-gamma-lin + H2O -> cholesterol + gamma-linolenate + H+  (endoplasmic reticulum)
   Genes: LIPA or CEL
   Evidence: PMID 11230747, 8112342 Closed in the default model.

157. MAR03675, EC 2.3.1.26
   cholesterol + dihomo-gamma-linolenoyl-CoA -> cholesterol-ester-dihomo-gamma + CoA  (endoplasmic reticulum)
   Genes: SOAT1 or SOAT2

158. MAR03734, EC 3.1.1.13
   cholesterol-ester-dihomo-gamma + H2O -> cholesterol + dihomo-gamma-linolenate + H+  (endoplasmic reticulum)
   Genes: LIPA or CEL Closed in the default model.

159. MAR03676, EC 2.3.1.26
   arachidonyl-CoA + cholesterol -> cholesterol-ester-arach + CoA  (endoplasmic reticulum)
   Genes: SOAT1 or SOAT2
   Evidence: PMID 2760547, 7822296, 9242919

160. MAR03735, EC 3.1.1.13
   cholesterol-ester-arach + H2O -> arachidonate + cholesterol + H+  (endoplasmic reticulum)
   Genes: LIPA or CEL
   Evidence: PMID 11230747, 8112342 Closed in the default model.

161. MAR03677, EC 2.3.1.26
   (7Z,10Z,13Z,16Z)-docosatetraenoyl-CoA + cholesterol -> cholesterol-ester-7,10,13,16-docosa + CoA  (endoplasmic reticulum)
   Genes: SOAT1 or SOAT2

162. MAR03736, EC 3.1.1.13
   cholesterol-ester-7,10,13,16-docosa + H2O -> adrenic acid + cholesterol + H+  (endoplasmic reticulum)
   Genes: LIPA or CEL Closed in the default model.

163. MAR03678, EC 2.3.1.26
   (9Z,12Z,15Z,18Z)-tetracosatetraenoyl-CoA + cholesterol -> cholesterol-ester-9,12,15,18-tetraco + CoA  (endoplasmic reticulum)
   Genes: SOAT1 or SOAT2

164. MAR03737, EC 3.1.1.13
   cholesterol-ester-9,12,15,18-tetraco + H2O -> (9Z,12Z,15Z,18Z)-TTA + cholesterol + H+  (endoplasmic reticulum)
   Genes: LIPA or CEL Closed in the default model.

165. MAR03679, EC 2.3.1.26
   (6Z,9Z,12Z,15Z,18Z)-tetracosapentaenoyl-CoA + cholesterol -> cholesterol-ester-6,9,12,15,18-tetraco + CoA  (endoplasmic reticulum)
   Genes: SOAT1 or SOAT2

166. MAR03738, EC 3.1.1.13
   cholesterol-ester-6,9,12,15,18-tetraco + H2O -> (6Z,9Z,12Z,15Z,18Z)-TPA + cholesterol + H+  (endoplasmic reticulum)
   Genes: LIPA or CEL Closed in the default model.

167. MAR03680, EC 2.3.1.26
   (4Z,7Z,10Z,13Z,16Z)-docosapentaenoyl-CoA + cholesterol -> cholesterol-ester-4,7,10,13,16-docosa + CoA  (endoplasmic reticulum)
   Genes: SOAT1 or SOAT2

168. MAR03739, EC 3.1.1.13
   cholesterol-ester-4,7,10,13,16-docosa + H2O -> (4Z,7Z,10Z,13Z,16Z)-DPA + cholesterol + H+  (endoplasmic reticulum)
   Genes: LIPA or CEL Closed in the default model.

169. MAR03681, EC 2.3.1.26
   (11Z,14Z)-eicosadienoyl-CoA + cholesterol -> cholesterol-ester-11,14-eicosa + CoA  (endoplasmic reticulum)
   Genes: SOAT1 or SOAT2

170. MAR03740, EC 3.1.1.13
   cholesterol-ester-11,14-eicosa + H2O -> (11Z,14Z)-eicosadienoic acid + cholesterol + H+  (endoplasmic reticulum)
   Genes: LIPA or CEL Closed in the default model.

171. MAR03682, EC 2.3.1.26
   (13Z,16Z)-docosadienoyl-CoA + cholesterol -> cholesterol-ester-13,16-docosa + CoA  (endoplasmic reticulum)
   Genes: SOAT1 or SOAT2

172. MAR03741, EC 3.1.1.13
   cholesterol-ester-13,16-docosa + H2O -> (13Z,16Z)-docosadienoic acid + cholesterol + H+  (endoplasmic reticulum)
   Genes: LIPA or CEL Closed in the default model.

173. MAR03683, EC 2.3.1.26
   10,13,16-docosatrienoyl-CoA + cholesterol -> cholesterol-ester-10,13,16-docosa + CoA  (endoplasmic reticulum)
   Genes: SOAT1 or SOAT2